De Novo Triacylglycerol Biosynthesis TG(15:0/15:0/16:1(9Z)) (SMP0088758, PW089777)

Organism: Rattus norvegicus
Category: Metabolic
Propagated by homology from PW017831

Steps
1. NADH + Dihydroxyacetone phosphate + Hydrogen Ion => NAD + Glycerol 3-phosphate; enzyme: Glycerol-3-phosphate dehydrogenase [NAD(+)], cytoplasmic (Gpd1l)
2. Pentadecanoyl-CoA + Glycerol 3-phosphate => Coenzyme A + LPA(15:0/0:0); enzyme: Glycerol-3-phosphate acyltransferase 2, mitochondrial (Gpat2)
3. Transport: LPA(15:0/0:0) [Mitochondrial Outer Membrane] => LPA(15:0/0:0) [Endoplasmic Reticulum Membrane]
4. Pentadecanoyl-CoA + LPA(15:0/0:0) => Coenzyme A + PA(15:0/15:0); enzyme: 1-acylglycerol-3-phosphate O-acyltransferase 1
5. Water + PA(15:0/15:0) => Phosphate + DG(15:0/15:0/0:0); enzyme: Lipin 2
6. Palmitoleyl-CoA + DG(15:0/15:0/0:0) => Coenzyme A + TG(15:0/15:0/16:1(9Z)); enzyme: Diacylglycerol O-acyltransferase (Dgat1)

Linked pathways
Glycolysis via Dihydroxyacetone phosphate

Proteins
Glycerol-3-phosphate dehydrogenase [NAD(+)] (Gpd1l, D3ZAP9); Glycerol-3-phosphate acyltransferase 2, mitochondrial (Gpat2, D3ZI76); 1-acylglycerol-3-phosphate O-acyltransferase 1; Lipin 2; Diacylglycerol O-acyltransferase 1 (Dgat1, Q9ERM3)

Metabolites
Coenzyme A; DG(15:0/15:0/0:0); Dihydroxyacetone phosphate; Glycerol 3-phosphate; Hydrogen Ion; LPA(15:0/0:0); NAD; NADH; PA(15:0/15:0); Palmitoleyl-CoA; Pentadecanoyl-CoA; Phosphate; TG(15:0/15:0/16:1(9Z)); Water

Description
A triglyceride (TG, triacylglycerol, TAG, or triacylglyceride) is an ester derived from glycerol and three fatty acids. Triglycerides are the main constituents of body fat in humans and other animals, as well as vegetable fat. They are also present in the blood to enable the bidirectional transference of adipose fat and blood glucose from the liver, and are a major component of human skin oils (Wikipedia). De novo biosynthesis of triglycerides is also known as the phosphatidic acid pathway, and it is mainly associated with the liver and adipose tissue. All membrane-localized enzymes are coloured dark green in the image. First, dihydroxyacetone phosphate (or glycerone phosphate) from glycolysis is used by the cytosolic enzyme glycerol-3-phosphate dehydrogenase [NAD(+)] to synthesize sn-glycerol 3-phosphate. Second, the mitochondrial outer membrane enzyme glycerol-3-phosphate acyltransferase esterifies an acyl-group to the sn-1 position of sn-glycerol 3-phosphate to form 1-acyl-sn-glycerol 3-phosphate (lysophosphatidic acid or LPA). The next three steps are localized to the endoplasmic reticulum membrane. The enzyme 1-acyl-sn-glycerol-3-phosphate acyltransferase converts LPA into phosphatidic acid (1,2-diacyl-sn-glycerol 3-phosphate) by esterifying an acyl-group to the sn-2 position of the glycerol backbone. Next, magnesium-dependent phosphatidate phosphatase catalyzes the conversion of phosphatidic acid into diacylglycerol. Last, the enzyme diacylglycerol O-acyltransferase synthesizes triacylglycerol from diacylglycerol and a fatty acyl-CoA.